One subsystem of Path2Models BMID000000140975, a genome-scale metabolic model of Thermosynechococcus elongatus (strain BP-1): 8 reactions and 6 genes.
The model assigns no subsystems; reactions are grouped by the KEGG pathway of their KEGG reaction, so a group may be only a fragment of its pathway. Arrows are two-way because the pipeline did not curate directions.

- (6R)-5,10-methylenetetrahydrofolate + H2O + glycine <=> L-serine + (6S)-5,6,7,8-tetrahydrofolate in the intracellular. 5,10-Methylenetetrahydrofolate:glycine hydroxymethyltransferase (EC 2.1.2.1), encoded by tlr2127 or tll0745.
- H2O + linamarin <=> beta-D-glucose + 2-hydroxy-2-methylpropanenitrile in the intracellular. RXN-5341.c (EC 3.2.1.21), encoded by tll1043.
- beta-D-glucose + (2R)-2-hydroxy-2-methylbutanenitrile <=> lotaustralin + H2O in the intracellular. RXN-9674.c (EC 3.2.1.21), encoded by tll1043.
- H2O + dhurrin <=> beta-D-glucose + (S)-4-hydroxymandelonitrile in the intracellular. RXN-9588.c (EC 3.2.1.-, 3.2.1.21), encoded by tll1043.
- H2O + (R)-amygdalin <=> (R)-prunasin + D-glucopyranose in the intracellular. amygdalin beta-glucosidase (EC 3.2.1.117, 3.2.1.21), encoded by tll1043.
- H2O + (R)-prunasin <=> mandelonitrile + D-glucopyranose in the intracellular. (R)-Prunasin beta-D-glucohydrolase (EC 3.2.1.118, 3.2.1.21), encoded by tll1043.
- NH4(+) + L-aspartate(1-) <=> L-asparagine zwitterion + H2O in the intracellular. L-Asparagine amidohydrolase (EC 3.5.1.1, 3.5.1.38, 3.5.5.4), encoded by tll1062 or tlr0704 or tll0236.
- H(+) + diphosphate(3-) + AMP + L-asparagine zwitterion <=> NH4(+) + ATP + L-aspartate(1-) in the intracellular. L-aspartate:ammonia ligase (AMP-forming) (EC 6.3.1.1, 6.3.5.4), encoded by tll0236 or tll1062 or tlr0704.

Genes: tll1062, tlr0704, tll0236, tlr2127, tll0745, tll1043

Subsystem: Cyanoamino acid metabolism